AGORA2 Neisseria sicca C2010005502: Terpenoid backbone biosynthesis
Organism: Neisseria sicca C2010005502
18 reactions and 11 genes.
Reactions are grouped by the subsystem they have in other AGORA2 strains.

reaction | equation | compartment | EC | gene rule | PMID
DXPS: 1-deoxy-D-xylulose 5-phosphate synthase | Glyceraldehyde 3-phosphate + H+ + Pyruvate → CO2 + 1-deoxy-D-xylulose 5-phosphate | cytoplasm | 4.1.3.37 | DBZ16_RS11020 | -
DXPRIr: 1-deoxy-D-xylulose reductoisomerase, reversible | 1-deoxy-D-xylulose 5-phosphate + H+ + NADPH ⇌ 2-C-methyl-D-erythritol 4-phosphate + NADP+ | cytoplasm | 1.1.1.267 | DBZ16_RS12705 | -
MEPCT: 2-C-methyl-D-erythritol 4-phosphate cytidylyltransferase | 2-C-methyl-D-erythritol 4-phosphate + CTP + H+ → 4-(cytidine 5-diphospho)-2-C-methyl-D-erythritol + Diphosphate | cytoplasm | 2.7.7.60 | DBZ16_RS01535 | -
CDPMEK: 4-(cytidine 5-diphospho)-2-C-methyl-D-erythritol kinase | 4-(cytidine 5-diphospho)-2-C-methyl-D-erythritol + ATP → 2-phospho-4-(cytidine 5-diphospho)-2-C-methyl-D-erythritol + ADP + H+ | cytoplasm | 2.7.1.148 | DBZ16_RS08850 | -
MECDPS: 2-C-methyl-D-erythritol 2,4-cyclodiphosphate synthase | 2-phospho-4-(cytidine 5-diphospho)-2-C-methyl-D-erythritol → 2-C-methyl-D-erythritol 2,4-cyclodiphosphate + CMP | cytoplasm | 4.6.1.12 | DBZ16_RS01530 | -
MECDPDH2: 2C-methyl-D-erythritol 2,4 cyclodiphosphate dehydratase | 2-C-methyl-D-erythritol 2,4-cyclodiphosphate + NADH → 1-hydroxy-2-methyl-2-(E)-butenyl 4-diphosphate + H2O + NAD+ | cytoplasm | 1.17.7.1 | DBZ16_RS00600 | -
DMPPS: 1-hydroxy-2-methyl-2-(E)-butenyl 4-diphosphate reductase (dmpp) | 1-hydroxy-2-methyl-2-(E)-butenyl 4-diphosphate + H+ + NADH → Dimethylallyl diphosphate + H2O + NAD+ | cytoplasm | 1.17.1.2 | DBZ16_RS06035 | -
DMPPS2r: 4-hydroxy-3-methylbut-2-enyl diphosphate reductase (NADP), reversible | 1-hydroxy-2-methyl-2-(E)-butenyl 4-diphosphate + H+ + NADPH ⇌ Dimethylallyl diphosphate + H2O + NADP+ | cytoplasm | 1.17.1.2 | DBZ16_RS06035 | -
IPDPS: 1-hydroxy-2-methyl-2-(E)-butenyl 4-diphosphate reductase (ipdp) | 1-hydroxy-2-methyl-2-(E)-butenyl 4-diphosphate + H+ + NADH → H2O + Isopentenyl diphosphate + NAD+ | cytoplasm | 1.17.1.2 | DBZ16_RS06035 | -
GGTT: geranylgeranyltranstransferase | 2-trans,6-trans,10-trans-geranylgeranyl diphosphate(3-) + Isopentenyl diphosphate → all-trans-Pentaprenyl diphosphate + Diphosphate | cytoplasm | 2.5.1.81 | DBZ16_RS13920 | -
PPTT: trans-pentaprenyltranstransferase | Isopentenyl diphosphate + all-trans-Pentaprenyl diphosphate → all-trans-Hexaprenyl diphosphate + Diphosphate | cytoplasm | 2.5.1.90 | DBZ16_RS13920 | -
HEXTT: trans-hexaprenyltranstransferase | all-trans-Hexaprenyl diphosphate + Isopentenyl diphosphate → all-trans-Heptaprenyl diphosphate + Diphosphate | cytoplasm | 2.5.1.30 | DBZ16_RS13920 | -
HETT: all-trans-Heptaprenyltransferase | all-trans-Heptaprenyl diphosphate + Isopentenyl diphosphate → all-trans-Octaprenyl diphosphate + Diphosphate | cytoplasm | 2.5.1.90 | DBZ16_RS13920 | -
IPDPS2: isopentenyl-diphosphateNAD(P)+ oxidoreductase | 1-hydroxy-2-methyl-2-(E)-butenyl 4-diphosphate + H+ + NADPH → H2O + Isopentenyl diphosphate + NADP+ | cytoplasm | 1.17.1.2 | DBZ16_RS06035 | -
GGT: geranylgeranyltransferase | 2 2-trans,6-trans,10-trans-geranylgeranyl diphosphate(3-) ⇌ Prephytoene diphosphate + Diphosphate | cytoplasm | 2.5.1.32 | DBZ16_RS00290 or DBZ16_RS01975 | -
PPHTDK: geranylgeranyltransferase | Prephytoene diphosphate ⇌ Phytoene + Diphosphate | cytoplasm | 2.5.1.32 | DBZ16_RS01975 or DBZ16_RS00290 | -
PPHTDT: geranylgeranyltransferase | Prephytoene diphosphate ⇌ 15-cis-Phytoene + Diphosphate | cytoplasm | 2.5.1.32 | DBZ16_RS01975 or DBZ16_RS00290 | -
SDPNPT: solanesyl-diphosphate:4-hydroxybenzoate nonaprenyltransferase | 4-hydroxybenzoate + all-trans-Nonaprenyl diphosphate; solanesyl diphosphate ⇌ Nonaprenyl-4-hydroxybenzoate + Diphosphate | cytoplasm | - | DBZ16_RS11635 | -

Genes: DBZ16_RS08850, DBZ16_RS06035, DBZ16_RS12705, DBZ16_RS11020, DBZ16_RS00290, DBZ16_RS01975, DBZ16_RS13920, DBZ16_RS00600, DBZ16_RS01530, DBZ16_RS01535, DBZ16_RS11635